NAD phosphorylation and dephosphorylation in an organism or community that the file does not name
Subsystem of BY (cumbof/muODE), a genome-scale metabolic model of an organism or community that the file does not name. It holds 15 reactions and 6 genes.

1. ATP:NAD+ 2'-phosphotransferase (rxn00077_c0), EC 2.7.1.23
   ATP + NAD -> H+ + ADP + NADP  (cytosol)
   Genes: CM170637_1_192

2. NADPH:NAD+ oxidoreductase (B-specific) (rxn00083_c0), EC 7.1.1.1
   NAD + NADPH <-> NADH + NADP  (cytosol)

3. NADP+ 2'-phosphohydrolase (rxn00088_c0), EC 3.1.3.2, 3.1.3.1
   H2O + NADP -> Phosphate + NAD  (cytosol)
   Genes: CM170637_1_1328 or CM170637_1_1662 or CM170637_1_4919 or CM170637_1_536

4. Riboflavin-5-phosphate phosphohydrolase (acid optimum) (rxn00391_c0), EC 3.1.3.2, 3.1.3.1
   H2O + FMN -> Phosphate + Riboflavin  (cytosol)
   Genes: CM170637_1_1328 or CM170637_1_1662 or CM170637_1_4919 or CM170637_1_536

5. Glycerone phosphate phosphohydrolase (alkaline optimum) (rxn00743_c0), EC 3.1.3.2, 3.1.3.1
   H2O + Glycerone-phosphate -> Phosphate + Glycerone  (cytosol)
   Genes: CM170637_1_1328 or CM170637_1_1662 or CM170637_1_2640 or CM170637_1_4919 or CM170637_1_536

6. thiamin monophosphate phosphohydrolase (rxn01539_c0), EC 3.1.3.2, 3.1.3.1
   H2O + Thiamine phosphate -> Phosphate + Thiamin  (cytosol)
   Genes: CM170637_1_1328 or CM170637_1_1662 or CM170637_1_2640 or CM170637_1_4919 or CM170637_1_536

7. 4-Nitrophenyl phosphate phosphohydrolase (rxn02166_c0), EC 3.1.3.2, 3.1.3.1
   H2O + 4-Nitrophenyl phosphate -> Phosphate + PNP  (cytosol)
   Genes: CM170637_1_1328 or CM170637_1_1662 or CM170637_1_2640 or CM170637_1_4919 or CM170637_1_536

8. 2-Amino-4-hydroxy-6-(erythro-1,2,3-trihydroxypropyl) dihydropteridine triphosphate phosphohydrolase (alkaline optimum) (rxn03167_c0), EC 3.1.3.2, 3.1.3.1
   3 H2O + 7,8-Dihydroneopterin 3'-triphosphate -> 3 Phosphate + 2 H+ + Dihydroneopterin  (cytosol)
   Genes: CM170637_1_1328 or CM170637_1_1662 or CM170637_1_2640 or CM170637_1_4919 or CM170637_1_536

9. NAD(P) transhydrogenase (periplasm) (rxn09295_c0), EC 7.1.1.1
   NADH [cytosol] + NADP [cytosol] + 2 H+ [extracellular space] -> 2 H+ [cytosol] + NAD [cytosol] + NADPH [cytosol]

10. NAD kinase (GTP) (rxn10056_c0), EC 2.7.1.23
   NAD + GTP -> H+ + NADP + GDP  (cytosol)
   Genes: CM170637_1_192

11. NAD kinase (dATP) (rxn10057_c0), EC 2.7.1.23
   NAD + dATP -> H+ + NADP + dADP  (cytosol)
   Genes: CM170637_1_192

12. NAD kinase (dGTP) (rxn10058_c0), EC 2.7.1.23
   NAD + dGTP -> H+ + NADP + dGDP  (cytosol)
   Genes: CM170637_1_192

13. NAD kinase (dCTP) (rxn10059_c0), EC 2.7.1.23
   NAD + dCTP -> H+ + NADP + dCDP  (cytosol)
   Genes: CM170637_1_192

14. NAD kinase (dTTP) (rxn10060_c0), EC 2.7.1.23
   NAD + TTP -> H+ + NADP + dTDP  (cytosol)
   Genes: CM170637_1_192

15. alkaline phosphatase (rxn25123_c0), EC 3.1.3.2, 3.1.3.1
   H2O + ethylphosphate -> Phosphate + Ethanol  (cytosol)
   Genes: CM170637_1_1328 or CM170637_1_1662 or CM170637_1_2640 or CM170637_1_4919 or CM170637_1_536